A KEGG organism pathway
Organism: Sphingobium sp. EP60837 (Prokaryotes > Bacteria > Alphaproteobacteria > Sphingobium) (part 2 of 8)
Genes are placed on KEGG's reference pathway by orthology. The organism may not use every step.

Reaction sequence 7
Step 2: 1-(5-Phospho-D-ribosyl)-ATP <=> Phosphoribosyl-AMP. 1-(5-Phospho-D-ribosyl)-ATP + H2O <=> Phosphoribosyl-AMP + Diphosphate (R04035, EC 3.6.1.31). Catalysed by phosphoribosyl-ATP pyrophosphohydrolase: hisE (EP837_02515).
Step 3: Phosphoribosyl-AMP <=> 5-(5-Phospho-D-ribosylaminoformimino)-1-(5-phosphoribosyl)-imidazole-4-carboxamide. Phosphoribosyl-AMP + H2O <=> 5-(5-Phospho-D-ribosylaminoformimino)-1-(5-phosphoribosyl)-imidazole-4-carboxamide (R04037, EC 3.5.4.19). Catalysed by phosphoribosyl-AMP cyclohydrolase: hisI (EP837_00288).
Step 4: 5-(5-Phospho-D-ribosylaminoformimino)-1-(5-phosphoribosyl)-imidazole-4-carboxamide <=> N-(5'-Phospho-D-1'-ribulosylformimino)-5-amino-1-(5''-phospho-D-ribosyl)-4-imidazolecarboxamide (R04640, EC 5.3.1.16). Catalysed by phosphoribosylformimino-5-aminoimidazole carboxamide ribotide isomerase: hisA (EP837_02517).
Step 5: N-(5'-Phospho-D-1'-ribulosylformimino)-5-amino-1-(5''-phospho-D-ribosyl)-4-imidazolecarboxamide <=> D-erythro-1-(Imidazol-4-yl)glycerol 3-phosphate. N-(5'-Phospho-D-1'-ribulosylformimino)-5-amino-1-(5''-phospho-D-ribosyl)-4-imidazolecarboxamide + L-Glutamine <=> D-erythro-1-(Imidazol-4-yl)glycerol 3-phosphate + 1-(5'-Phosphoribosyl)-5-amino-4-imidazolecarboxamide + L-Glutamate (R04558, EC 4.3.2.10). Catalysed by imidazole glycerol-phosphate synthase subunit HisF: hisF (EP837_02516); imidazole glycerol-phosphate synthase subunit HisH: hisH (EP837_02518).
Step 6: D-erythro-1-(Imidazol-4-yl)glycerol 3-phosphate <=> 3-(Imidazol-4-yl)-2-oxopropyl phosphate. D-erythro-1-(Imidazol-4-yl)glycerol 3-phosphate <=> 3-(Imidazol-4-yl)-2-oxopropyl phosphate + H2O (R03457, EC 4.2.1.19). Catalysed by imidazoleglycerol-phosphate dehydratase: hisB (EP837_02519).
Step 7: 3-(Imidazol-4-yl)-2-oxopropyl phosphate <=> L-Histidinol phosphate. L-Histidinol phosphate + 2-Oxoglutarate <=> 3-(Imidazol-4-yl)-2-oxopropyl phosphate + L-Glutamate (R03243, EC 2.6.1.9). Catalysed by histidinol-phosphate aminotransferase: hisC (EP837_00831), EP837_01365.
Step 8: L-Histidinol phosphate <=> L-Histidinol. L-Histidinol phosphate + H2O <=> L-Histidinol + Orthophosphate (R03013, EC 3.1.3.15). Catalysed by histidinol-phosphatase: EP837_01351.
Step 9: L-Histidinol <=> L-Histidinal. L-Histidinol + NAD+ <=> L-Histidinal + NADH + H+ (R03012, EC 1.1.1.23). Catalysed by histidinol dehydrogenase: hisD (EP837_01298).
Step 10: L-Histidinal <=> L-Histidine. L-Histidinal + H2O + NAD+ <=> L-Histidine + NADH + H+ (R01163, EC 1.1.1.23). Catalysed by histidinol dehydrogenase: hisD.

Reaction sequence 8
Step 1: L-Aspartate <=> 4-Phospho-L-aspartate. ATP + L-Aspartate <=> ADP + 4-Phospho-L-aspartate (R00480, EC 2.7.2.4). Catalysed by aspartate kinase: lysC (EP837_00840).
Step 2: 4-Phospho-L-aspartate <=> L-Aspartate 4-semialdehyde. L-Aspartate 4-semialdehyde + Orthophosphate + NADP+ <=> 4-Phospho-L-aspartate + NADPH + H+ (R02291, EC 1.2.1.11). Catalysed by aspartate-semialdehyde dehydrogenase: EP837_00185.
Step 3: L-Aspartate 4-semialdehyde <=> (2S,4S)-4-Hydroxy-2,3,4,5-tetrahydrodipicolinate. L-Aspartate 4-semialdehyde + Pyruvate <=> (2S,4S)-4-Hydroxy-2,3,4,5-tetrahydrodipicolinate + H2O (R10147, EC 4.3.3.7). Catalysed by 4-hydroxy-tetrahydrodipicolinate synthase: dapA (EP837_01178).
Step 4: (2S,4S)-4-Hydroxy-2,3,4,5-tetrahydrodipicolinate <=> 2,3,4,5-Tetrahydrodipicolinate. 2,3,4,5-Tetrahydrodipicolinate + NAD+ + H2O <=> (2S,4S)-4-Hydroxy-2,3,4,5-tetrahydrodipicolinate + NADH + H+ (R04198, EC 1.17.1.8). Catalysed by 4-hydroxy-tetrahydrodipicolinate reductase: dapB (EP837_00015). Alternatively: 2,3,4,5-Tetrahydrodipicolinate + NADP+ + H2O <=> (2S,4S)-4-Hydroxy-2,3,4,5-tetrahydrodipicolinate + NADPH + H+ (R04199, EC 1.17.1.8). Catalysed by 4-hydroxy-tetrahydrodipicolinate reductase: dapB.
Step 5: 2,3,4,5-Tetrahydrodipicolinate <=> N-Succinyl-2-L-amino-6-oxoheptanedioate. Succinyl-CoA + 2,3,4,5-Tetrahydrodipicolinate + H2O <=> CoA + N-Succinyl-2-L-amino-6-oxoheptanedioate (R04365, EC 2.3.1.117). Catalysed by 2,3,4,5-tetrahydropyridine-2,6-dicarboxylate N-succinyltransferase: dapD (EP837_01614).
Step 6: N-Succinyl-2-L-amino-6-oxoheptanedioate <=> N-Succinyl-LL-2,6-diaminoheptanedioate. N-Succinyl-LL-2,6-diaminoheptanedioate + 2-Oxoglutarate <=> N-Succinyl-2-L-amino-6-oxoheptanedioate + L-Glutamate (R04475, EC 2.6.1.17). Catalysed by acetylornithine/N-succinyldiaminopimelate aminotransferase: argD (EP837_02024); N-succinyldiaminopimelate aminotransferase: dapC (EP837_01254).
Step 7: N-Succinyl-LL-2,6-diaminoheptanedioate <=> LL-2,6-Diaminoheptanedioate. N-Succinyl-LL-2,6-diaminoheptanedioate + H2O <=> Succinate + LL-2,6-Diaminoheptanedioate (R02734, EC 3.5.1.18). Catalysed by succinyl-diaminopimelate desuccinylase: dapE (EP837_01062).
Step 8: LL-2,6-Diaminoheptanedioate <=> meso-2,6-Diaminoheptanedioate (R02735, EC 5.1.1.7). Catalysed by diaminopimelate epimerase: dapF (EP837_00865).
Step 9: meso-2,6-Diaminoheptanedioate <=> L-Lysine. meso-2,6-Diaminoheptanedioate <=> L-Lysine + CO2 (R00451, EC 4.1.1.20). Catalysed by diaminopimelate decarboxylase: lysA (EP837_00474), EP837_00992.

Reaction sequence 9
Step 1: Cob(II)yrinate a,c diamide <=> Adenosyl cobyrinate a,c diamide. 2 ATP + 2 Cob(II)yrinate a,c diamide + [Reduced NADPH---hemoprotein reductase] <=> 2 Triphosphate + 2 Adenosyl cobyrinate a,c diamide + [Oxidized NADPH---hemoprotein reductase] (R12184, EC 2.5.1.17). Catalysed by cob(I)alamin adenosyltransferase: mmaB (EP837_01895); cob(I)alamin adenosyltransferase: EP837_03437.
Step 2: Adenosyl cobyrinate a,c diamide <=> Adenosyl cobyrinate hexaamide. Adenosyl cobyrinate a,c diamide + 4 L-Glutamine + 4 ATP + 4 H2O <=> Adenosyl cobyrinate hexaamide + 4 L-Glutamate + 4 Orthophosphate + 4 ADP (R05225, EC 6.3.5.10). Catalysed by adenosylcobyric acid synthase: cobQ (EP837_00111).
Step 3: Adenosyl cobyrinate hexaamide <=> Adenosyl cobinamide. ATP + Adenosyl cobyrinate hexaamide + (R)-1-Aminopropan-2-ol <=> ADP + Orthophosphate + Adenosyl cobinamide (R07302, EC 6.3.1.10). Catalysed by cobalamin biosynthesis protein CobC: EP837_03448; adenosylcobinamide-phosphate synthase: cbiB (EP837_03449).
Step 4: Adenosyl cobinamide <=> Adenosyl cobinamide phosphate. Adenosyl cobinamide + ATP <=> Adenosyl cobinamide phosphate + ADP (R05221, EC 2.7.1.156). Catalysed by adenosylcobinamide kinase / adenosylcobinamide-phosphate guanylyltransferase: cobP (EP837_03450). Alternatively: Adenosyl cobinamide + GTP <=> Adenosyl cobinamide phosphate + GDP (R06558, EC 2.7.1.156). Catalysed by adenosylcobinamide kinase / adenosylcobinamide-phosphate guanylyltransferase: cobP.
* Alternative to steps 3-4: Adenosyl cobyrinate hexaamide <=> Adenosyl cobinamide phosphate. Adenosyl cobyrinate hexaamide + D-1-Aminopropan-2-ol O-phosphate + ATP <=> Adenosyl cobinamide phosphate + ADP + Orthophosphate (R06529, EC 6.3.1.10). Catalysed by cobalamin biosynthesis protein CobC: EP837_03448; adenosylcobinamide-phosphate synthase: cbiB.
Step 5: Adenosyl cobinamide phosphate <=> Adenosine-GDP-cobinamide. Adenosyl cobinamide phosphate + GTP <=> Adenosine-GDP-cobinamide + Diphosphate (R05222, EC 2.7.7.62). Catalysed by adenosylcobinamide kinase / adenosylcobinamide-phosphate guanylyltransferase: cobP.
Step 6: New starting compound: Dimethylbenzimidazole <=> N1-(5-Phospho-alpha-D-ribosyl)-5,6-dimethylbenzimidazole. Nicotinate D-ribonucleotide + Dimethylbenzimidazole <=> Nicotinate + N1-(5-Phospho-alpha-D-ribosyl)-5,6-dimethylbenzimidazole + H+ (R04148, EC 2.4.2.21). Catalysed by nicotinate-nucleotide--dimethylbenzimidazole phosphoribosyltransferase: cobU (EP837_03445).
Step 7: N1-(5-Phospho-alpha-D-ribosyl)-5,6-dimethylbenzimidazole <=> alpha-Ribazole. N1-(5-Phospho-alpha-D-ribosyl)-5,6-dimethylbenzimidazole + H2O <=> alpha-Ribazole + Orthophosphate (R04594, EC 3.1.3.73). Catalysed by alpha-ribazole phosphatase: cobC (EP837_03446).
Step 8: Adenosine-GDP-cobinamide + alpha-Ribazole <=> Cobamide coenzyme. Cobamide coenzyme + GMP <=> Adenosine-GDP-cobinamide + alpha-Ribazole (R05223, EC 2.7.8.26). Catalysed by adenosylcobinamide-GDP ribazoletransferase: EP837_03447.

Reaction sequence 10
Step 1: ADP <=> dADP. dADP + Thioredoxin disulfide + H2O <=> Thioredoxin + ADP (R02017, EC 1.17.4.1). Catalysed by ribonucleoside-diphosphate reductase alpha chain: nrdA (EP837_01811); ribonucleoside-diphosphate reductase beta chain: nrdB (EP837_01813).
Step 2: dADP <=> dATP. ATP + dADP <=> ADP + dATP (R01137, EC 2.7.4.6). Catalysed by nucleoside-diphosphate kinase: EP837_00815.
Step 3: New starting compound: GDP <=> dGDP. dGDP + Thioredoxin disulfide + H2O <=> GDP + Thioredoxin (R02019, EC 1.17.4.1). Catalysed by ribonucleoside-diphosphate reductase alpha chain: nrdA; ribonucleoside-diphosphate reductase beta chain: nrdB.
Step 4: dGDP <=> dGTP. ATP + dGDP <=> ADP + dGTP (R01857, EC 2.7.4.6). Catalysed by nucleoside-diphosphate kinase: EP837_00815.
Step 5: New starting compound: CDP <=> dCDP. dCDP + Thioredoxin disulfide + H2O <=> Thioredoxin + CDP (R02024, EC 1.17.4.1). Catalysed by ribonucleoside-diphosphate reductase alpha chain: nrdA; ribonucleoside-diphosphate reductase beta chain: nrdB.
Step 6: dCDP <=> dCTP. ATP + dCDP <=> ADP + dCTP (R02326, EC 2.7.4.6). Catalysed by nucleoside-diphosphate kinase: EP837_00815.
Step 7: New starting compound: UDP <=> dUDP. dUDP + Thioredoxin disulfide + H2O <=> Thioredoxin + UDP (R02018, EC 1.17.4.1). Catalysed by ribonucleoside-diphosphate reductase alpha chain: nrdA; ribonucleoside-diphosphate reductase beta chain: nrdB.
Step 8: dUDP <=> dUTP. ATP + dUDP <=> ADP + dUTP (R02331, EC 2.7.4.6). Catalysed by nucleoside-diphosphate kinase: EP837_00815.

Reaction sequence 11
Step 1: Oxaloacetate <=> Phosphoenolpyruvate. ATP + Oxaloacetate <=> ADP + Phosphoenolpyruvate + CO2 (R00341, EC 4.1.1.49). Catalysed by phosphoenolpyruvate carboxykinase (ATP): pckA (EP837_00850).
Step 2: Phosphoenolpyruvate <=> 2-Phospho-D-glycerate. 2-Phospho-D-glycerate <=> Phosphoenolpyruvate + H2O (R00658, EC 4.2.1.11). Catalysed by enolase 1/2/3: EP837_00375.
Step 3: 2-Phospho-D-glycerate <=> 3-Phospho-D-glycerate (R01518, EC 5.4.2.11). Catalysed by 2,3-bisphosphoglycerate-dependent phosphoglycerate mutase: pgaM (EP837_00529); 2,3-bisphosphoglycerate-dependent phosphoglycerate mutase: gpmB (EP837_01937).
Step 4: 3-Phospho-D-glycerate <=> 3-Phospho-D-glyceroyl phosphate. ATP + 3-Phospho-D-glycerate <=> ADP + 3-Phospho-D-glyceroyl phosphate (R01512, EC 2.7.2.3). Catalysed by phosphoglycerate kinase: EP837_02351.
Step 5: 3-Phospho-D-glyceroyl phosphate <=> D-Glyceraldehyde 3-phosphate. D-Glyceraldehyde 3-phosphate + Orthophosphate + NAD+ <=> 3-Phospho-D-glyceroyl phosphate + NADH + H+ (R01061, EC 1.2.1.12). Catalysed by glyceraldehyde 3-phosphate dehydrogenase (phosphorylating): gapA (EP837_02350).
Step 6: D-Glyceraldehyde 3-phosphate <=> Glycerone phosphate (R01015, EC 5.3.1.1). Catalysed by triosephosphate isomerase (TIM): tpiA (EP837_00619).
Step 7: Glycerone phosphate + D-Glyceraldehyde 3-phosphate <=> D-Fructose 1,6-bisphosphate. D-Fructose 1,6-bisphosphate <=> Glycerone phosphate + D-Glyceraldehyde 3-phosphate (R01068, EC 4.1.2.13). Catalysed by fructose-bisphosphate aldolase, class I: aldO (EP837_02352).
Step 8: D-Fructose 1,6-bisphosphate <=> D-Fructose 6-phosphate. D-Fructose 1,6-bisphosphate + H2O <=> D-Fructose 6-phosphate + Orthophosphate (R00762, EC 3.1.3.11). Catalysed by fructose-1,6-bisphosphatase II / sedoheptulose-1,7-bisphosphatase: EP837_01846.

Reaction sequence 12
Step 1: Phosphoenolpyruvate + D-Erythrose 4-phosphate <=> 2-Dehydro-3-deoxy-D-arabino-heptonate 7-phosphate. Phosphoenolpyruvate + D-Erythrose 4-phosphate + H2O <=> 2-Dehydro-3-deoxy-D-arabino-heptonate 7-phosphate + Orthophosphate (R01826, EC 2.5.1.54). Catalysed by 3-deoxy-7-phosphoheptulonate synthase: aroF (EP837_00911), EP837_02055.
Step 2: 2-Dehydro-3-deoxy-D-arabino-heptonate 7-phosphate <=> 3-Dehydroquinate. 2-Dehydro-3-deoxy-D-arabino-heptonate 7-phosphate <=> 3-Dehydroquinate + Orthophosphate (R03083, EC 4.2.3.4). Catalysed by 3-dehydroquinate synthase: aroB (EP837_00653).
Step 3: 3-Dehydroquinate <=> 3-Dehydroshikimate. 3-Dehydroquinate <=> 3-Dehydroshikimate + H2O (R03084, EC 4.2.1.10). Catalysed by 3-dehydroquinate dehydratase II: aroQ (EP837_00899).
Step 4: 3-Dehydroshikimate <=> Shikimate. Shikimate + NADP+ <=> 3-Dehydroshikimate + NADPH + H+ (R02413, EC 1.1.1.25). Catalysed by shikimate dehydrogenase: aroE (EP837_01466).
Step 5: Shikimate <=> Shikimate 3-phosphate. ATP + Shikimate <=> ADP + Shikimate 3-phosphate (R02412, EC 2.7.1.71). Catalysed by shikimate kinase: aroK (EP837_00652).
Step 6: Shikimate 3-phosphate <=> 5-O-(1-Carboxyvinyl)-3-phosphoshikimate. Phosphoenolpyruvate + Shikimate 3-phosphate <=> Orthophosphate + 5-O-(1-Carboxyvinyl)-3-phosphoshikimate (R03460, EC 2.5.1.19). Catalysed by 3-phosphoshikimate 1-carboxyvinyltransferase: aroA (EP837_00277).
Step 7: 5-O-(1-Carboxyvinyl)-3-phosphoshikimate <=> Chorismate. 5-O-(1-Carboxyvinyl)-3-phosphoshikimate <=> Chorismate + Orthophosphate (R01714, EC 4.2.3.5). Catalysed by chorismate synthase: aroC (EP837_01632).

Reaction sequence 13 (genes listed for only part of it)
Step 1: Acetyl-CoA + Oxaloacetate <=> Citrate. Reaction R00351 (gltA), as in step 1 of reaction sequence 4.
Step 2: Citrate <=> cis-Aconitate. Reaction R01325 (acnA), as in step 2 of reaction sequence 4.
Step 3: cis-Aconitate <=> Isocitrate. Reaction R01900 (acnA), as in step 2 of reaction sequence 4.
Step 4: Isocitrate <=> Glyoxylate. Isocitrate <=> Succinate + Glyoxylate (R00479, EC 4.1.3.1). Catalysed by isocitrate/methylisocitrate lyase: aceA (EP837_03580).
Step 5: Acetyl-CoA + Glyoxylate <=> (S)-Malate. (S)-Malate + CoA <=> Acetyl-CoA + H2O + Glyoxylate (R00472, EC 2.3.3.9). Catalysed by malate synthase: aceB (EP837_03086). Alternatively: L-Malyl-CoA <=> Acetyl-CoA + Glyoxylate (R00473). No gene is listed for this reaction. Then: L-Malyl-CoA + H2O <=> (S)-Malate + CoA (R10612, EC 3.1.2.30). Catalysed by (3S)-malyl-CoA thioesterase: citE (EP837_00844).
Step 6: (S)-Malate <=> Oxaloacetate. Reaction R00342 (EP837_00682), as in step 10 of reaction sequence 4.

Reaction sequence 14
Step 1: D-Fructose 6-phosphate <=> D-Glucosamine 6-phosphate. L-Glutamine + D-Fructose 6-phosphate <=> L-Glutamate + D-Glucosamine 6-phosphate (R00768, EC 2.6.1.16). Catalysed by glutamine---fructose-6-phosphate transaminase (isomerizing): glmS (EP837_00673).
Step 2: D-Glucosamine 6-phosphate <=> alpha-D-Glucosamine 1-phosphate. alpha-D-Glucosamine 1-phosphate <=> D-Glucosamine 6-phosphate (R02060, EC 5.4.2.10). Catalysed by phosphoglucosamine mutase: glmM (EP837_02126).
Step 3: alpha-D-Glucosamine 1-phosphate <=> N-Acetyl-alpha-D-glucosamine 1-phosphate. Acetyl-CoA + alpha-D-Glucosamine 1-phosphate <=> CoA + N-Acetyl-alpha-D-glucosamine 1-phosphate (R05332, EC 2.3.1.157). Catalysed by bifunctional UDP-N-acetylglucosamine pyrophosphorylase / glucosamine-1-phosphate N-acetyltransferase: glmU (EP837_00675).
Step 4: N-Acetyl-alpha-D-glucosamine 1-phosphate <=> UDP-N-acetyl-alpha-D-glucosamine. UTP + N-Acetyl-alpha-D-glucosamine 1-phosphate <=> Diphosphate + UDP-N-acetyl-alpha-D-glucosamine (R00416, EC 2.7.7.23). Catalysed by bifunctional UDP-N-acetylglucosamine pyrophosphorylase / glucosamine-1-phosphate N-acetyltransferase: glmU.
Step 5: UDP-N-acetyl-alpha-D-glucosamine <=> UDP-N-acetyl-3-(1-carboxyvinyl)-D-glucosamine. Phosphoenolpyruvate + UDP-N-acetyl-alpha-D-glucosamine <=> UDP-N-acetyl-3-(1-carboxyvinyl)-D-glucosamine + Orthophosphate (R00660, EC 2.5.1.7). Catalysed by UDP-N-acetylglucosamine 1-carboxyvinyltransferase: murA (EP837_01900).
Step 6: UDP-N-acetyl-3-(1-carboxyvinyl)-D-glucosamine <=> UDP-N-acetylmuramate. UDP-N-acetylmuramate + NAD+ <=> UDP-N-acetyl-3-(1-carboxyvinyl)-D-glucosamine + NADH + H+ (R03191, EC 1.3.1.98). Catalysed by UDP-N-acetylmuramate dehydrogenase: murB (EP837_02182). Alternatively: UDP-N-acetylmuramate + NADP+ <=> UDP-N-acetyl-3-(1-carboxyvinyl)-D-glucosamine + NADPH + H+ (R03192, EC 1.3.1.98). Catalysed by UDP-N-acetylmuramate dehydrogenase: murB.

Reaction sequence 15
Step 1: Chorismate <=> Anthranilate. Chorismate + Ammonia <=> Anthranilate + Pyruvate + H2O (R00985, EC 4.1.3.27). Catalysed by anthranilate synthase component I: trpE (EP837_00621); anthranilate synthase component II: pabA (EP837_02416). Alternatively: Chorismate + L-Glutamine <=> Anthranilate + Pyruvate + L-Glutamate (R00986, EC 4.1.3.27). Catalysed by anthranilate synthase component I: trpE; anthranilate synthase component II: pabA.
Step 2: Anthranilate <=> N-(5-Phospho-D-ribosyl)anthranilate. N-(5-Phospho-D-ribosyl)anthranilate + Diphosphate <=> Anthranilate + 5-Phospho-alpha-D-ribose 1-diphosphate (R01073, EC 2.4.2.18). Catalysed by anthranilate phosphoribosyltransferase: trpD (EP837_02415).
Step 3: N-(5-Phospho-D-ribosyl)anthranilate <=> 1-(2-Carboxyphenylamino)-1-deoxy-D-ribulose 5-phosphate (R03509, EC 5.3.1.24). Catalysed by phosphoribosylanthranilate isomerase: trpF (EP837_00258).
Step 4: 1-(2-Carboxyphenylamino)-1-deoxy-D-ribulose 5-phosphate <=> Indoleglycerol phosphate. 1-(2-Carboxyphenylamino)-1-deoxy-D-ribulose 5-phosphate <=> Indoleglycerol phosphate + CO2 + H2O (R03508, EC 4.1.1.48). Catalysed by indole-3-glycerol phosphate synthase: trpC (EP837_02414).
Step 5: Indoleglycerol phosphate <=> L-Tryptophan. L-Serine + Indoleglycerol phosphate <=> L-Tryptophan + D-Glyceraldehyde 3-phosphate + H2O (R02722, EC 4.2.1.20). Catalysed by tryptophan synthase alpha chain: trpA (EP837_00260); tryptophan synthase beta chain: trpB (EP837_00259).

Reaction sequence 16
Step 1: L-Aspartate <=> Iminoaspartate. L-Aspartate + Oxygen <=> Iminoaspartate + Hydrogen peroxide (R00481, EC 1.4.3.16). Catalysed by L-aspartate oxidase: nadB (EP837_01021).
Step 2: Iminoaspartate <=> Quinolinate. Quinolinate + 2 H2O + Orthophosphate <=> Iminoaspartate + Glycerone phosphate (R04292, EC 2.5.1.72). Catalysed by quinolinate synthase: nadA (EP837_00963).
Step 3: Quinolinate <=> Nicotinate D-ribonucleotide. Nicotinate D-ribonucleotide + Diphosphate + CO2 <=> Quinolinate + 5-Phospho-alpha-D-ribose 1-diphosphate (R03348, EC 2.4.2.19). Catalysed by nicotinate-nucleotide pyrophosphorylase (carboxylating): nadC (EP837_00961).
Step 4: Nicotinate D-ribonucleotide <=> Deamino-NAD+. ATP + Nicotinate D-ribonucleotide <=> Diphosphate + Deamino-NAD+ (R03005, EC 2.7.7.18). Catalysed by nicotinate-nucleotide adenylyltransferase: nadD (EP837_01681).
Step 5: Deamino-NAD+ <=> NAD+. ATP + Deamino-NAD+ + Ammonia <=> AMP + Diphosphate + NAD+ (R00189, EC 6.3.1.5). Catalysed by NAD+ synthase: nadE (EP837_01347). Alternatively: ATP + Deamino-NAD+ + L-Glutamine + H2O <=> AMP + Diphosphate + NAD+ + L-Glutamate (R00257, EC 6.3.5.1). Catalysed by NAD+ synthase (glutamine-hydrolysing): qns1 (EP837_03627).

Reaction sequence 17
Step 1: L-Aspartate <=> 4-Phospho-L-aspartate. Reaction R00480 (lysC), as in step 1 of reaction sequence 8.
Step 2: 4-Phospho-L-aspartate <=> L-Aspartate 4-semialdehyde. Reaction R02291 (EP837_00185), as in step 2 of reaction sequence 8.
Step 3: L-Aspartate 4-semialdehyde <=> L-Homoserine. L-Homoserine + NAD+ <=> L-Aspartate 4-semialdehyde + NADH + H+ (R01773, EC 1.1.1.3). Catalysed by homoserine dehydrogenase: EP837_01848. Alternatively: L-Homoserine + NADP+ <=> L-Aspartate 4-semialdehyde + NADPH + H+ (R01775, EC 1.1.1.3). Catalysed by homoserine dehydrogenase: EP837_01848.
Step 4: L-Homoserine <=> O-Phospho-L-homoserine. ATP + L-Homoserine <=> ADP + O-Phospho-L-homoserine (R01771, EC 2.7.1.39). Catalysed by homoserine kinase type II: EP837_02155.
Step 5: O-Phospho-L-homoserine <=> L-Threonine. O-Phospho-L-homoserine + H2O <=> L-Threonine + Orthophosphate (R01466, EC 4.2.3.1). Catalysed by threonine synthase: thrC (EP837_01676).

Reaction sequence 18 (genes listed for only part of it)
Step 1: Geranylgeranyl diphosphate <=> Prephytoene diphosphate. 2 Geranylgeranyl diphosphate <=> Diphosphate + Prephytoene diphosphate (R02065, EC 2.5.1.32). Catalysed by 15-cis-phytoene synthase: EP837_01648.
Step 2: Prephytoene diphosphate <=> 15-cis-Phytoene. Prephytoene diphosphate <=> Diphosphate + 15-cis-Phytoene (R04218, EC 2.5.1.32). Catalysed by 15-cis-phytoene synthase: EP837_01648.
Step 3: 15-cis-Phytoene <=> 15,9'-dicis-Phytofluene. Reaction R09653. No gene is listed for this step.
Step 4: 15,9'-dicis-Phytofluene <=> 9,15,9'-tricis-zeta-Carotene. Reaction R09654. No gene is listed for this step.
Step 5: 9,15,9'-tricis-zeta-Carotene <=> 9,9'-dicis-zeta-Carotene. Reaction R09655. No gene is listed for this step.
Step 6: 9,9'-dicis-zeta-Carotene <=> 7,9,9'-tricis-Neurosporene. Reaction R09656. No gene is listed for this step.
Step 7: 7,9,9'-tricis-Neurosporene <=> 7,9,7',9'-tetracis-Lycopene. Reaction R09658. No gene is listed for this step.
Step 8: 7,9,7',9'-tetracis-Lycopene <=> Lycopene. Reaction R07512. No gene is listed for this step.
Step 9: From the product of step 2: 15-cis-Phytoene <=> all-trans-Phytofluene. 15-cis-Phytoene + Acceptor <=> all-trans-Phytofluene + Reduced acceptor (R09692, EC 1.3.99.28, 1.3.99.29, 1.3.99.31). Catalysed by phytoene desaturase: EP837_01646.
Step 10: all-trans-Phytofluene <=> all-trans-zeta-Carotene. all-trans-Phytofluene + Acceptor <=> all-trans-zeta-Carotene + Reduced acceptor (R04787, EC 1.3.99.28, 1.3.99.29, 1.3.99.31). Catalysed by phytoene desaturase: EP837_01646.
Step 11: all-trans-zeta-Carotene <=> all-trans-Neurosporene. all-trans-zeta-Carotene + Reduced acceptor + Oxygen <=> all-trans-Neurosporene + 2 H2O + Acceptor (R04798, EC 1.3.99.26, 1.3.99.28, 1.3.99.31). Catalysed by phytoene desaturase: EP837_01646.
Step 12: all-trans-Neurosporene <=> Lycopene. all-trans-Neurosporene + Reduced acceptor + Oxygen <=> Lycopene + Acceptor + 2 H2O (R04800, EC 1.3.99.26, 1.3.99.31). Catalysed by phytoene desaturase: EP837_01646.

Reaction sequence 19
Step 1: UDP <=> dUDP. Reaction R02018 (nrdA, nrdB), as in step 7 of reaction sequence 10.
Step 2: dUDP <=> dUTP. Reaction R02331 (EP837_00815), as in step 8 of reaction sequence 10.
Step 3: dUTP <=> dUMP. dUTP + H2O <=> dUMP + Diphosphate (R02100, EC 3.6.1.23). Catalysed by dUTP diphosphatase: EP837_01078.
Step 4: dUMP <=> dTMP. dUMP + 5,10-Methylenetetrahydrofolate <=> Dihydrofolate + dTMP (R02101, EC 2.1.1.45). Catalysed by thymidylate synthase: thyA (EP837_02338).
Step 5: dTMP <=> dTDP. ATP + dTMP <=> ADP + dTDP (R02094, EC 2.7.4.9). Catalysed by dTMP kinase: EP837_00208.
Step 6: dTDP <=> dTTP. ATP + dTDP <=> ADP + dTTP (R02093, EC 2.7.4.6). Catalysed by nucleoside-diphosphate kinase: EP837_00815.

Reaction sequence 20 (genes listed for only part of it)
Step 1: AMP <=> IMP. Reaction R00181. No gene is listed for this step.
Step 2: IMP <=> Inosine. IMP + H2O <=> Inosine + Orthophosphate (R01126, EC 3.1.3.5). Catalysed by 5'/3'-nucleotidase: surE (EP837_02317).
Step 3: From the substrate of step 1: AMP <=> Adenosine. AMP + H2O <=> Adenosine + Orthophosphate (R00183, EC 3.1.3.5). Catalysed by 5'/3'-nucleotidase: surE.
Step 4: Adenosine <=> Inosine. Adenosine + H2O <=> Inosine + Ammonia (R01560, EC 3.5.4.4). Catalysed by purine-nucleoside/S-methyl-5'-thioadenosine phosphorylase / adenosine deaminase: EP837_01394.
Step 5: Inosine <=> Hypoxanthine. Inosine + Orthophosphate <=> Hypoxanthine + alpha-D-Ribose 1-phosphate (R01863, EC 2.4.2.1). Catalysed by purine-nucleoside/S-methyl-5'-thioadenosine phosphorylase / adenosine deaminase: EP837_01394.
Step 6: Hypoxanthine <=> Xanthine. Hypoxanthine + NAD+ + H2O <=> Xanthine + NADH + H+ (R01768, EC 1.17.1.4). Catalysed by xanthine dehydrogenase YagR molybdenum-binding subunit: yagR (EP837_01604); xanthine dehydrogenase YagS FAD-binding subunit: yagS (EP837_01603); xanthine dehydrogenase YagT iron-sulfur-binding subunit: EP837_01602.
Step 7: Xanthine <=> Urate. Xanthine + NAD+ + H2O <=> Urate + NADH + H+ (R02103, EC 1.17.1.4). Catalysed by xanthine dehydrogenase YagR molybdenum-binding subunit: yagR; xanthine dehydrogenase YagS FAD-binding subunit: yagS; xanthine dehydrogenase YagT iron-sulfur-binding subunit: EP837_01602.

Reaction sequence 21
Step 1: L-Glutamate <=> N-Acetyl-L-glutamate. Acetyl-CoA + L-Glutamate <=> CoA + N-Acetyl-L-glutamate (R00259, EC 2.3.1.1). Catalysed by glutamate N-acetyltransferase / amino-acid N-acetyltransferase: argJ (EP837_00201).
Step 2: N-Acetyl-L-glutamate <=> N-Acetyl-L-glutamate 5-phosphate. ATP + N-Acetyl-L-glutamate <=> ADP + N-Acetyl-L-glutamate 5-phosphate (R02649, EC 2.7.2.8). Catalysed by acetylglutamate kinase: argB (EP837_01013).
Step 3: N-Acetyl-L-glutamate 5-phosphate <=> N-Acetyl-L-glutamate 5-semialdehyde. N-Acetyl-L-glutamate 5-semialdehyde + Orthophosphate + NADP+ <=> N-Acetyl-L-glutamate 5-phosphate + NADPH + H+ (R03443, EC 1.2.1.38). Catalysed by N-acetyl-gamma-glutamyl-phosphate reductase: argC (EP837_02309).
Step 4: N-Acetyl-L-glutamate 5-semialdehyde <=> N-Acetylornithine. N-Acetylornithine + 2-Oxoglutarate <=> N-Acetyl-L-glutamate 5-semialdehyde + L-Glutamate (R02283, EC 2.6.1.11). Catalysed by acetylornithine/N-succinyldiaminopimelate aminotransferase: argD.
Step 5: N-Acetylornithine <=> L-Ornithine. N-Acetylornithine + L-Glutamate <=> L-Ornithine + N-Acetyl-L-glutamate (R02282, EC 2.3.1.35). Catalysed by glutamate N-acetyltransferase / amino-acid N-acetyltransferase: argJ.

Reaction sequence 22
Step 1: IMP <=> Xanthosine 5'-phosphate. IMP + NAD+ + H2O <=> Xanthosine 5'-phosphate + NADH + H+ (R01130, EC 1.1.1.205). Catalysed by IMP dehydrogenase: guaB (EP837_00824).
Step 2: Xanthosine 5'-phosphate <=> GMP. ATP + Xanthosine 5'-phosphate + Ammonia <=> AMP + Diphosphate + GMP (R01230, EC 6.3.5.2). Catalysed by GMP synthase (glutamine-hydrolysing): guaA (EP837_00544), EP837_01253. Alternatively: ATP + Xanthosine 5'-phosphate + L-Glutamine + H2O <=> AMP + Diphosphate + GMP + L-Glutamate (R01231, EC 6.3.5.2). Catalysed by GMP synthase (glutamine-hydrolysing): guaA, EP837_01253.
Step 3: GMP <=> GDP. ATP + GMP <=> ADP + GDP (R00332, EC 2.7.4.8). Catalysed by guanylate kinase: EP837_02524.
Step 4: GDP <=> GTP. ATP + GDP <=> ADP + GTP (R00330, EC 2.7.4.6). Catalysed by nucleoside-diphosphate kinase: EP837_00815.

Reaction sequence 23
Step 1: UMP <=> UDP. ATP + UMP <=> ADP + UDP (R00158, EC 2.7.4.22). Catalysed by uridylate kinase: pyrH (EP837_00663).
Step 2: UDP <=> UTP. ATP + UDP <=> ADP + UTP (R00156, EC 2.7.4.6). Catalysed by nucleoside-diphosphate kinase: EP837_00815.
Step 3: UTP <=> CTP. ATP + UTP + Ammonia <=> ADP + Orthophosphate + CTP (R00571, EC 6.3.4.2). Catalysed by CTP synthase: pyrG (EP837_00617). Alternatively: ATP + UTP + L-Glutamine + H2O <=> ADP + Orthophosphate + CTP + L-Glutamate (R00573, EC 6.3.4.2). Catalysed by CTP synthase: pyrG.
Step 4: CTP <=> CDP. ATP + CDP <=> ADP + CTP (R00570, EC 2.7.4.6). Catalysed by nucleoside-diphosphate kinase: EP837_00815.

Reaction sequence 24
Step 1: D-Fructose 6-phosphate + D-Glyceraldehyde 3-phosphate <=> D-Erythrose 4-phosphate + D-Xylulose 5-phosphate (R01067, EC 2.2.1.1). Catalysed by transketolase: tktA (EP837_02349).
Step 2: D-Erythrose 4-phosphate + D-Fructose 6-phosphate <=> Sedoheptulose 7-phosphate + D-Glyceraldehyde 3-phosphate. Sedoheptulose 7-phosphate + D-Glyceraldehyde 3-phosphate <=> D-Erythrose 4-phosphate + D-Fructose 6-phosphate (R08575, EC 2.2.1.2). Catalysed by transaldolase: talA (EP837_00780).
Step 3: Sedoheptulose 7-phosphate + D-Glyceraldehyde 3-phosphate <=> D-Ribose 5-phosphate + D-Xylulose 5-phosphate (R01641, EC 2.2.1.1). Catalysed by transketolase: tktA.
Step 4: D-Xylulose 5-phosphate <=> D-Ribulose 5-phosphate. D-Ribulose 5-phosphate <=> D-Xylulose 5-phosphate (R01529, EC 5.1.3.1). Catalysed by ribulose-phosphate 3-epimerase: EP837_01325.
Step 5: D-Ribulose 5-phosphate <=> D-Ribose 5-phosphate. D-Ribose 5-phosphate <=> D-Ribulose 5-phosphate (R01056, EC 5.3.1.6). Catalysed by ribose 5-phosphate isomerase A: choD (EP837_03964); ribose 5-phosphate isomerase B: rpiB (EP837_00301), EP837_02766.

Reaction sequence 25
Step 1: Pantothenate <=> D-4'-Phosphopantothenate. ATP + Pantothenate <=> ADP + D-4'-Phosphopantothenate (R03018, EC 2.7.1.33). Catalysed by type III pantothenate kinase: coaX (EP837_02375).
Step 2: D-4'-Phosphopantothenate <=> (R)-4'-Phosphopantothenoyl-L-cysteine. CTP + D-4'-Phosphopantothenate + L-Cysteine <=> CMP + Diphosphate + (R)-4'-Phosphopantothenoyl-L-cysteine (R04231, EC 6.3.2.5). Catalysed by phosphopantothenoylcysteine decarboxylase / phosphopantothenate---cysteine ligase: EP837_01077.
Step 3: (R)-4'-Phosphopantothenoyl-L-cysteine <=> Pantetheine 4'-phosphate. (R)-4'-Phosphopantothenoyl-L-cysteine <=> Pantetheine 4'-phosphate + CO2 (R03269, EC 4.1.1.36). Catalysed by phosphopantothenoylcysteine decarboxylase / phosphopantothenate---cysteine ligase: EP837_01077.
Step 4: Pantetheine 4'-phosphate <=> Dephospho-CoA. ATP + Pantetheine 4'-phosphate <=> Diphosphate + Dephospho-CoA (R03035, EC 2.7.7.3). Catalysed by pantetheine-phosphate adenylyltransferase: coaD (EP837_00634).
Step 5: Dephospho-CoA <=> CoA. ATP + Dephospho-CoA <=> ADP + CoA (R00130, EC 2.7.1.24). Catalysed by dephospho-CoA kinase: coaE (EP837_01465).

Reaction sequence 26
Step 1: Pimeloyl-[acyl-carrier protein] <=> 8-Amino-7-oxononanoate. Pimeloyl-[acyl-carrier protein] + L-Alanine <=> 8-Amino-7-oxononanoate + Acyl-carrier protein + CO2 (R10124, EC 2.3.1.47). Catalysed by 8-amino-7-oxononanoate synthase: bioF (EP837_01292).
Step 2: New starting compound: Pimeloyl-CoA <=> 8-Amino-7-oxononanoate. Pimeloyl-CoA + L-Alanine <=> 8-Amino-7-oxononanoate + CoA + CO2 (R03210, EC 2.3.1.47). Catalysed by 8-amino-7-oxononanoate synthase: bioF.
Step 3: 8-Amino-7-oxononanoate <=> 7,8-Diaminononanoate. S-Adenosyl-L-methionine + 8-Amino-7-oxononanoate <=> S-Adenosyl-4-methylthio-2-oxobutanoate + 7,8-Diaminononanoate (R03231, EC 2.6.1.62). Catalysed by adenosylmethionine---8-amino-7-oxononanoate aminotransferase: bioA (EP837_01288).
Step 4: 7,8-Diaminononanoate <=> Dethiobiotin. ATP + 7,8-Diaminononanoate + CO2 <=> ADP + Orthophosphate + Dethiobiotin (R03182, EC 6.3.3.3). Catalysed by dethiobiotin synthetase: bioD (EP837_01291).
Step 5: Dethiobiotin <=> Biotin. Dethiobiotin + Sulfur donor + 2 S-Adenosyl-L-methionine + 2 e- + 2 H+ <=> Biotin + 2 L-Methionine + 2 5'-Deoxyadenosine (R01078, EC 2.8.1.6). Catalysed by biotin synthase: bioB (EP837_00170).

This pathway is Metabolic pathways - Sphingobium sp. EP60837.
KEGG pathway sphb01100
